# Monobactam biosynthesis - Saccharolobus islandicus Y.G.57.14
KEGG pathway siy00261
Organism: Saccharolobus islandicus Y.G.57.14 (Prokaryotes > Archaea > Thermoproteota > Saccharolobus)
Projected from a reference pathway through KEGG orthologs, so not all of it need apply to this organism.
Class: Metabolism > Biosynthesis of other secondary metabolites

[Reactions]
  L-Aspartate => 4-Phospho-L-aspartate. ATP + L-Aspartate <=> ADP + 4-Phospho-L-aspartate (R00480, EC 2.7.2.4). Catalysed by aspartate kinase: YG5714_1335.
  Sulfate => Adenylyl sulfate. ATP + Sulfate <=> Diphosphate + Adenylyl sulfate (R00529, EC 2.7.7.4). Catalysed by sulfate adenylyltransferase: YG5714_2563.
  Pyruvate + L-Aspartate 4-semialdehyde => (2S,4S)-4-Hydroxy-2,3,4,5-tetrahydrodipicolinate. L-Aspartate 4-semialdehyde + Pyruvate <=> (2S,4S)-4-Hydroxy-2,3,4,5-tetrahydrodipicolinate + H2O (R10147, EC 4.3.3.7). Catalysed by 4-hydroxy-tetrahydrodipicolinate synthase: YG5714_0086, YG5714_2460, YG5714_2427.

[Other genes on the map]
  YG5714_1336: aspartate-semialdehyde dehydrogenase [K00133; EC 1.2.1.11]
